Cardiolipin Biosynthesis CL(i-15:0/21:0/i-22:0/23:0) (SMP0253220)

Organism: Homo sapiens
Category: Metabolite Pathway / Metabolic

Description
Cardiolipin (CL) is an important component of the inner mitochondrial membrane where it constitutes about 20% of the total lipid composition. It is essential for the optimal function of numerous enzymes that are involved in mitochondrial energy metabolism (Wikipedia). Cardiolipin biosynthesis occurs mainly in the mitochondria, but there also exists an alternative synthesis route for CDP-diacylglycerol that takes place in the endoplasmic reticulum. This second route may supplement this pathway. All membrane-localized enzymes are coloured dark green in the image. First, dihydroxyacetone phosphate (or glycerone phosphate) from glycolysis is used by the cytosolic enzyme glycerol-3-phosphate dehydrogenase [NAD(+)] to synthesize sn-glycerol 3-phosphate. Second, the mitochondrial outer membrane enzyme glycerol-3-phosphate acyltransferase esterifies an acyl-group to the sn-1 position of sn-glycerol 3-phosphate to form 1-acyl-sn-glycerol 3-phosphate (lysophosphatidic acid or LPA). Third, the enzyme 1-acyl-sn-glycerol-3-phosphate acyltransferase converts LPA into phosphatidic acid (PA or 1,2-diacyl-sn-glycerol 3-phosphate) by esterifying an acyl-group to the sn-2 position of the glycerol backbone. PA is then transferred to the inner mitochondrial membrane to continue cardiolipin synthesis. Fourth, magnesium-dependent phosphatidate cytidylyltransferase catalyzes the conversion of PA into CDP-diacylglycerol. Fifth, CDP-diacylglycerol--glycerol-3-phosphate 3-phosphatidyltransferase synthesizes phosphatidylglycerophosphate (PGP). Sixth, phosphatidylglycerophosphatase and protein-tyrosine phosphatase dephosphorylates PGP to form phosphatidylglycerol (PG). Last, cardiolipin synthase catalyzes the synthesis of cardiolipin by transferring a phosphatidyl group from a second CDP-diacylglycerol to PG. It requires a divalent metal cation cofactor.

Reactions among these elements
1. Dihydroxyacetone phosphate + NADH => Glycerol 3-phosphate + NAD; catalyst: Glycerol-3-phosphate dehydrogenase [NAD(+)], cytoplasmic (GPD1)
2. Isopentadecanoyl-CoA + Glycerol 3-phosphate => Coenzyme A + LysoPA(i-15:0/0:0); catalyst: Glycerol-3-phosphate acyltransferase

Proteins
Glycerol-3-phosphate dehydrogenase [NAD(+)], cytoplasmic (GPD1, P21695); 1-Acyl-sn-glycerol-3-phosphate acyltransferase epsilon (AGPAT5, Q9NUQ2); Phosphatidate cytidylyltransferase 2 (CDS2, O95674); CDP-diacylglycerol--glycerol-3-phosphate 3-phosphatidyltransferase, mitochondrial (PGS1, Q32NB8); Phosphatidylglycerophosphatase and protein-tyrosine phosphatase 1 (PTPMT1, Q8WUK0); Cardiolipin synthase (CRLS1, Q9UJA2); Glycerol-3-phosphate acyltransferase

Genes in the diagram
GPAM

Metabolites
Coenzyme A; Cytidine monophosphate; Cytidine triphosphate; Dihydroxyacetone phosphate; Glycerol 3-phosphate; Heneicosanoyl-CoA; Hydrogen Ion; Isopentadecanoyl-CoA; LysoPA(i-15:0/0:0); NAD; NADH; PG(16:0/16:0); Phosphate; Pyrophosphate; Water

References
PMID 16678169, PMID 21173190, PMID 22409430, PMID 18238778, PMID 24549054, PMID 7772607, PMID 14702039, PMID 17974005